L-phenylalanine degradation VI (Stickland reaction) in Nostoc punctiforme
Subsystem of Nostoc-punctiforme (paromita98/RECONSTRUCTION-OF-GENOME-SCALE-METABOLIC-MODEL), a genome-scale metabolic model of Nostoc punctiforme. It holds 13 reactions and 3 genes.

1. L-Tryptophan:2-oxoglutarate aminotransferase (rxn00483_c0), EC 2.6.1.1, 2.6.1.57, 2.6.1.27
   2-Oxoglutarate + L-Tryptophan <-> L-Glutamate + Indolepyruvate  (cytosol)
   Genes: NC_010628_1_241149_239992

2. L-Phenylalanine:2-oxoglutarate aminotransferase (rxn00493_c0), EC 2.6.1.1, 2.6.1.57, 2.6.1.27
   2-Oxoglutarate + L-Phenylalanine <-> L-Glutamate + Phenylpyruvate  (cytosol)
   Genes: NC_010628_1_241149_239992 or NC_010628_1_4978524_4977415

3. 5-Hydroxy-L-tryptophan:2-oxoglutarate aminotransferase (rxn01947_c0), EC 2.6.1.1, 2.6.1.57, 2.6.1.27
   2-Oxoglutarate + 5-Hydroxy-L-tryptophan <-> L-Glutamate + 5-Hydroxyindolepyruvate  (cytosol)
   Genes: NC_010628_1_241149_239992

4. Phenyllactate:NAD+ oxidoreductase (rxn00997_c0), EC 1.1.1.110, 1.1.1.222
   NAD + PLCT <-> H+ + NADH + Phenylpyruvate  (cytosol)
   Genes: NC_010628_1_3142338_3143318

5. Phenyllactate:NADP+ oxidoreductase (rxn00998_c0), EC 1.1.1.110, 1.1.1.222
   NADP + PLCT <-> H+ + NADPH + Phenylpyruvate  (cytosol)
   Genes: NC_010628_1_3142338_3143318

6. Indolelactate:NAD+ oxidoreductase (rxn01447_c0), EC 1.1.1.110, 1.1.1.222
   NAD + Indolelactate <-> H+ + NADH + Indolepyruvate  (cytosol)
   Genes: NC_010628_1_3142338_3143318

7. 4-hydroxyphenyllactate:NAD+ oxidoreductase (rxn02392_c0), EC 1.1.1.110, 1.1.1.222
   NAD + HPL <-> H+ + NADH + p-hydroxyphenylpyruvate  (cytosol)
   Genes: NC_010628_1_3142338_3143318

8. (R)-3-(4-hydroxyphenyl)lactate:NAD+ 2-oxidoreductase (rxn02393_c0), EC 1.1.1.110, 1.1.1.222
   NAD + (R)-3-(4-Hydroxyphenyl)lactate <-> H+ + NADH + p-hydroxyphenylpyruvate  (cytosol)
   Genes: NC_010628_1_3142338_3143318

9. 4-Hydroxyphenyllactate:NADP+ oxidoreductase (rxn02394_c0), EC 1.1.1.110, 1.1.1.222
   NADP + HPL <-> H+ + NADPH + p-hydroxyphenylpyruvate  (cytosol)
   Genes: NC_010628_1_3142338_3143318

10. (R)-3-(4-hydroxyphenyl)lactate:NADP+ 2-oxidoreductase (rxn02395_c0), EC 1.1.1.110, 1.1.1.222
   NADP + (R)-3-(4-Hydroxyphenyl)lactate <-> H+ + NADPH + p-hydroxyphenylpyruvate  (cytosol)
   Genes: NC_010628_1_3142338_3143318

11. (E)-cinnamoyl-CoA:(R)-phenyllactate CoA-transferase (rxn07603_c0), EC 2.8.3.17
   H+ + PLCT + Cinnamoyl-CoA -> (E)-Cinnamate + (R)-Phenyllactyl-CoA  (cytosol)

12. 3-(aryl)acryloyl-CoA:(R)-3-(aryl)lactate CoA-transferase (rxn43343_c0), EC 2.8.3.17
   Indolelactate + (E)-3-(indol-3-yl)acryloyl-CoA <-> (R)-3-(indol-3-yl)lactoyl-CoA + (2E)-3-(1H-indol-3-yl)prop-2-enoate  (cytosol)

13. 3-(aryl)acryloyl-CoA:(R)-3-(aryl)lactate CoA-transferase (rxn46948_c0), EC 2.8.3.17
   4-Coumaroyl-CoA + (R)-3-(4-Hydroxyphenyl)lactate <-> 4-Coumarate + (2R)-2-hydroxy-3-(4-hydroxyphenyl)propanoyl-CoA  (cytosol)

Genes: NC_010628_1_241149_239992, NC_010628_1_4978524_4977415, NC_010628_1_3142338_3143318